A KEGG organism pathway
Organism: Stenotrophomonas sp. MYb57 (Prokaryotes > Bacteria > other Gammaproteobacteria > Stenotrophomonas) (part 1 of 3)
The steps and any description are KEGG's general ones. This genome's genes are matched to them by orthology.

[Reaction sequence 1]
1. Pyruvate <=> (S)-2-Acetolactate. (S)-2-Acetolactate + CO2 <=> 2 Pyruvate (R00226, EC 2.2.1.6). Catalysed by acetolactate synthase I/II/III large subunit: CLM74_10230, CLM74_17525; acetolactate synthase II small subunit: CLM74_17530.
2. (S)-2-Acetolactate <=> 3-Hydroxy-3-methyl-2-oxobutanoic acid (R05071, EC 1.1.1.86). Catalysed by ketol-acid reductoisomerase: CLM74_17520.
3. 3-Hydroxy-3-methyl-2-oxobutanoic acid <=> (R)-2,3-Dihydroxy-3-methylbutanoate. (R)-2,3-Dihydroxy-3-methylbutanoate + NADP+ <=> 3-Hydroxy-3-methyl-2-oxobutanoic acid + NADPH + H+ (R04440, EC 1.1.1.86). Catalysed by ketol-acid reductoisomerase: CLM74_17520.
- Alternative to steps 2-3: (S)-2-Acetolactate => (R)-2,3-Dihydroxy-3-methylbutanoate. (R)-2,3-Dihydroxy-3-methylbutanoate + NADP+ <=> (S)-2-Acetolactate + NADPH + H+ (R04439, EC 1.1.1.86). Catalysed by ketol-acid reductoisomerase: CLM74_17520.
4. (R)-2,3-Dihydroxy-3-methylbutanoate <=> 3-Methyl-2-oxobutanoic acid. (R)-2,3-Dihydroxy-3-methylbutanoate <=> 3-Methyl-2-oxobutanoic acid + H2O (R04441, EC 4.2.1.9). Catalysed by dihydroxy-acid dehydratase: CLM74_20290.
5. 3-Methyl-2-oxobutanoic acid <=> L-Valine. L-Valine + 2-Oxoglutarate <=> 3-Methyl-2-oxobutanoic acid + L-Glutamate (R01214, EC 2.6.1.42). Catalysed by branched-chain amino acid aminotransferase: CLM74_03835.
6. New starting compound: 2-Oxobutanoate <=> (S)-2-Aceto-2-hydroxybutanoate. Pyruvate + 2-Oxobutanoate <=> (S)-2-Aceto-2-hydroxybutanoate + CO2 (R08648, EC 2.2.1.6). Catalysed by acetolactate synthase I/II/III large subunit: CLM74_10230, CLM74_17525; acetolactate synthase II small subunit: CLM74_17530.
7. (S)-2-Aceto-2-hydroxybutanoate <=> (R)-3-Hydroxy-3-methyl-2-oxopentanoate (R05069, EC 1.1.1.86). Catalysed by ketol-acid reductoisomerase: CLM74_17520.
8. (R)-3-Hydroxy-3-methyl-2-oxopentanoate <=> (R)-2,3-Dihydroxy-3-methylpentanoate. (R)-2,3-Dihydroxy-3-methylpentanoate + NADP+ <=> (R)-3-Hydroxy-3-methyl-2-oxopentanoate + NADPH + H+ (R05068, EC 1.1.1.86). Catalysed by ketol-acid reductoisomerase: CLM74_17520.
9. (R)-2,3-Dihydroxy-3-methylpentanoate <=> (S)-3-Methyl-2-oxopentanoic acid. (R)-2,3-Dihydroxy-3-methylpentanoate <=> (S)-3-Methyl-2-oxopentanoic acid + H2O (R05070, EC 4.2.1.9). Catalysed by dihydroxy-acid dehydratase: CLM74_20290.
10. (S)-3-Methyl-2-oxopentanoic acid <=> L-Isoleucine. L-Isoleucine + 2-Oxoglutarate <=> (S)-3-Methyl-2-oxopentanoic acid + L-Glutamate (R02199, EC 2.6.1.42). Catalysed by branched-chain amino acid aminotransferase: CLM74_03835.

[Reaction sequence 2]
1. 5-Phospho-alpha-D-ribose 1-diphosphate <=> 1-(5-Phospho-D-ribosyl)-ATP. 1-(5-Phospho-D-ribosyl)-ATP + Diphosphate <=> ATP + 5-Phospho-alpha-D-ribose 1-diphosphate (R01071, EC 2.4.2.17). Catalysed by ATP phosphoribosyltransferase: CLM74_09885.
2. 1-(5-Phospho-D-ribosyl)-ATP <=> Phosphoribosyl-AMP. 1-(5-Phospho-D-ribosyl)-ATP + H2O <=> Phosphoribosyl-AMP + Diphosphate (R04035, EC 3.6.1.31). Catalysed by phosphoribosyl-AMP cyclohydrolase / phosphoribosyl-ATP pyrophosphohydrolase: CLM74_09920.
3. Phosphoribosyl-AMP <=> 5-(5-Phospho-D-ribosylaminoformimino)-1-(5-phosphoribosyl)-imidazole-4-carboxamide. Phosphoribosyl-AMP + H2O <=> 5-(5-Phospho-D-ribosylaminoformimino)-1-(5-phosphoribosyl)-imidazole-4-carboxamide (R04037, EC 3.5.4.19). Catalysed by phosphoribosyl-AMP cyclohydrolase / phosphoribosyl-ATP pyrophosphohydrolase: CLM74_09920.
4. 5-(5-Phospho-D-ribosylaminoformimino)-1-(5-phosphoribosyl)-imidazole-4-carboxamide <=> N-(5'-Phospho-D-1'-ribulosylformimino)-5-amino-1-(5''-phospho-D-ribosyl)-4-imidazolecarboxamide (R04640, EC 5.3.1.16). Catalysed by phosphoribosylformimino-5-aminoimidazole carboxamide ribotide isomerase: hisA (CLM74_09910).
5. N-(5'-Phospho-D-1'-ribulosylformimino)-5-amino-1-(5''-phospho-D-ribosyl)-4-imidazolecarboxamide <=> D-erythro-1-(Imidazol-4-yl)glycerol 3-phosphate. N-(5'-Phospho-D-1'-ribulosylformimino)-5-amino-1-(5''-phospho-D-ribosyl)-4-imidazolecarboxamide + L-Glutamine <=> D-erythro-1-(Imidazol-4-yl)glycerol 3-phosphate + 1-(5'-Phosphoribosyl)-5-amino-4-imidazolecarboxamide + L-Glutamate (R04558, EC 4.3.2.10). Catalysed by imidazole glycerol-phosphate synthase subunit HisF: CLM74_09915; imidazole glycerol-phosphate synthase subunit HisH: hisH (CLM74_09905).
6. D-erythro-1-(Imidazol-4-yl)glycerol 3-phosphate <=> 3-(Imidazol-4-yl)-2-oxopropyl phosphate. D-erythro-1-(Imidazol-4-yl)glycerol 3-phosphate <=> 3-(Imidazol-4-yl)-2-oxopropyl phosphate + H2O (R03457, EC 4.2.1.19). Catalysed by imidazoleglycerol-phosphate dehydratase / histidinol-phosphatase: CLM74_09900.
7. 3-(Imidazol-4-yl)-2-oxopropyl phosphate <=> L-Histidinol phosphate. L-Histidinol phosphate + 2-Oxoglutarate <=> 3-(Imidazol-4-yl)-2-oxopropyl phosphate + L-Glutamate (R03243, EC 2.6.1.9). Catalysed by histidinol-phosphate aminotransferase: CLM74_09895, CLM74_13735.
8. L-Histidinol phosphate <=> L-Histidinol. L-Histidinol phosphate + H2O <=> L-Histidinol + Orthophosphate (R03013, EC 3.1.3.15). Catalysed by imidazoleglycerol-phosphate dehydratase / histidinol-phosphatase: CLM74_09900.
9. L-Histidinol <=> L-Histidinal. L-Histidinol + NAD+ <=> L-Histidinal + NADH + H+ (R03012, EC 1.1.1.23). Catalysed by histidinol dehydrogenase: hisD (CLM74_09890).
10. L-Histidinal <=> L-Histidine. L-Histidinal + H2O + NAD+ <=> L-Histidine + NADH + H+ (R01163, EC 1.1.1.23). Catalysed by histidinol dehydrogenase: hisD.

[Reaction sequence 3]
1. L-Glutamate <=> L-Glutamyl-tRNA(Glu). tRNA(Glu) + L-Glutamate + ATP <=> L-Glutamyl-tRNA(Glu) + Diphosphate + AMP (R05578, EC 6.1.1.17). Catalysed by glutamyl-tRNA synthetase: CLM74_06945.
2. L-Glutamyl-tRNA(Glu) <=> (S)-4-Amino-5-oxopentanoate. L-Glutamyl-tRNA(Glu) + NADPH + H+ <=> (S)-4-Amino-5-oxopentanoate + tRNA(Glu) + NADP+ (R04109, EC 1.2.1.70). Catalysed by glutamyl-tRNA reductase: CLM74_03885.
3. (S)-4-Amino-5-oxopentanoate <=> 5-Aminolevulinate. 5-Aminolevulinate <=> (S)-4-Amino-5-oxopentanoate (R02272, EC 5.4.3.8). Catalysed by glutamate-1-semialdehyde 2,1-aminomutase: hemL (CLM74_17335).
4. 5-Aminolevulinate <=> Porphobilinogen. 2 5-Aminolevulinate <=> Porphobilinogen + 2 H2O (R00036, EC 4.2.1.24). Catalysed by porphobilinogen synthase: CLM74_20325.
5. Porphobilinogen <=> Hydroxymethylbilane. 4 Porphobilinogen + H2O <=> Hydroxymethylbilane + 4 Ammonia (R00084, EC 2.5.1.61). Catalysed by hydroxymethylbilane synthase: CLM74_18535.
6. Hydroxymethylbilane <=> Uroporphyrinogen III. Hydroxymethylbilane <=> Uroporphyrinogen III + H2O (R03165, EC 4.2.1.75). Catalysed by uroporphyrinogen-III synthase: CLM74_00695.
7. Uroporphyrinogen III <=> Coproporphyrinogen III. Uroporphyrinogen III <=> Coproporphyrinogen III + 4 CO2 (R03197, EC 4.1.1.37). Catalysed by uroporphyrinogen decarboxylase: CLM74_16125.
8. Coproporphyrinogen III <=> Protoporphyrinogen IX. Coproporphyrinogen III + Oxygen <=> Protoporphyrinogen IX + 2 CO2 + 2 H2O (R03220, EC 1.3.3.3). Catalysed by coproporphyrinogen III oxidase: CLM74_20700. Alternatively: Coproporphyrinogen III + 2 S-Adenosyl-L-methionine <=> Protoporphyrinogen IX + 2 CO2 + 2 L-Methionine + 2 5'-Deoxyadenosine (R06895, EC 1.3.98.3). Catalysed by oxygen-independent coproporphyrinogen III oxidase: hemN (CLM74_08090), CLM74_12180.
9. Protoporphyrinogen IX => Protoporphyrin. Protoporphyrinogen IX + 3 Acceptor <=> Protoporphyrin + 3 Reduced acceptor (R12605, EC 1.3.99.-). Catalysed by protoporphyrinogen IX oxidase: CLM74_07150.
10. Protoporphyrin <=> Heme. Protoporphyrin + Fe2+ <=> Heme + 2 H+ (R00310, EC 4.98.1.1). Catalysed by protoporphyrin/coproporphyrin ferrochelatase: CLM74_20975.

[Reaction sequence 4]
1. GTP <=> 2,5-Diamino-6-(5-phospho-D-ribosylamino)pyrimidin-4(3H)-one. GTP + 4 H2O <=> Formate + 2,5-Diamino-6-(5-phospho-D-ribosylamino)pyrimidin-4(3H)-one + 2 Orthophosphate (R00425, EC 3.5.4.25). Catalysed by GTP cyclohydrolase II: CLM74_18815; 3,4-dihydroxy 2-butanone 4-phosphate synthase / GTP cyclohydrolase II: ribB (CLM74_03195).
2. 2,5-Diamino-6-(5-phospho-D-ribosylamino)pyrimidin-4(3H)-one <=> 5-Amino-6-(5'-phosphoribosylamino)uracil. 2,5-Diamino-6-(5-phospho-D-ribosylamino)pyrimidin-4(3H)-one + H2O <=> 5-Amino-6-(5'-phosphoribosylamino)uracil + Ammonia (R03459, EC 3.5.4.26). Catalysed by diaminohydroxyphosphoribosylaminopyrimidine deaminase / 5-amino-6-(5-phosphoribosylamino)uracil reductase: ribD (CLM74_03150).
3. 5-Amino-6-(5'-phosphoribosylamino)uracil <=> 5-Amino-6-(5'-phospho-D-ribitylamino)uracil. 5-Amino-6-(5'-phospho-D-ribitylamino)uracil + NADP+ <=> 5-Amino-6-(5'-phosphoribosylamino)uracil + NADPH + H+ (R03458, EC 1.1.1.193). Catalysed by diaminohydroxyphosphoribosylaminopyrimidine deaminase / 5-amino-6-(5-phosphoribosylamino)uracil reductase: ribD.
4. 5-Amino-6-(5'-phospho-D-ribitylamino)uracil <=> 5-Amino-6-(1-D-ribitylamino)uracil. 5-Amino-6-(5'-phospho-D-ribitylamino)uracil + H2O <=> 5-Amino-6-(1-D-ribitylamino)uracil + Orthophosphate (R07280, EC 3.1.3.104). Catalysed by FMN hydrolase / 5-amino-6-(5-phospho-D-ribitylamino)uracil phosphatase: CLM74_01430.
5. New starting compound: D-Ribulose 5-phosphate <=> L-3,4-Dihydroxybutan-2-one 4-phosphate. D-Ribulose 5-phosphate <=> L-3,4-Dihydroxybutan-2-one 4-phosphate + Formate (R07281, EC 4.1.99.12). Catalysed by 3,4-dihydroxy 2-butanone 4-phosphate synthase / GTP cyclohydrolase II: ribB.
6. 5-Amino-6-(1-D-ribitylamino)uracil + L-3,4-Dihydroxybutan-2-one 4-phosphate <=> 6,7-Dimethyl-8-(D-ribityl)lumazine. 5-Amino-6-(1-D-ribitylamino)uracil + L-3,4-Dihydroxybutan-2-one 4-phosphate <=> 6,7-Dimethyl-8-(D-ribityl)lumazine + 2 H2O + Orthophosphate (R04457, EC 2.5.1.78). Catalysed by 6,7-dimethyl-8-ribityllumazine synthase: CLM74_03200.
7. 6,7-Dimethyl-8-(D-ribityl)lumazine <=> Riboflavin. 2 6,7-Dimethyl-8-(D-ribityl)lumazine <=> Riboflavin + 5-Amino-6-(1-D-ribitylamino)uracil (R00066, EC 2.5.1.9). Catalysed by riboflavin synthase: CLM74_03190.
8. Riboflavin <=> FMN. ATP + Riboflavin <=> ADP + FMN (R00549, EC 2.7.1.26). Catalysed by riboflavin kinase / FMN adenylyltransferase: CLM74_05995.
9. FMN <=> FAD. ATP + FMN <=> Diphosphate + FAD (R00161, EC 2.7.7.2). Catalysed by riboflavin kinase / FMN adenylyltransferase: CLM74_05995.

[Reaction sequence 5]
1. Phosphoenolpyruvate + D-Erythrose 4-phosphate <=> 2-Dehydro-3-deoxy-D-arabino-heptonate 7-phosphate. Phosphoenolpyruvate + D-Erythrose 4-phosphate + H2O <=> 2-Dehydro-3-deoxy-D-arabino-heptonate 7-phosphate + Orthophosphate (R01826, EC 2.5.1.54). Catalysed by 3-deoxy-7-phosphoheptulonate synthase: CLM74_04205, CLM74_19000.
2. 2-Dehydro-3-deoxy-D-arabino-heptonate 7-phosphate <=> 3-Dehydroquinate. 2-Dehydro-3-deoxy-D-arabino-heptonate 7-phosphate <=> 3-Dehydroquinate + Orthophosphate (R03083, EC 4.2.3.4). Catalysed by 3-dehydroquinate synthase: CLM74_16115.
3. 3-Dehydroquinate <=> 3-Dehydroshikimate. 3-Dehydroquinate <=> 3-Dehydroshikimate + H2O (R03084, EC 4.2.1.10). Catalysed by 3-dehydroquinate dehydratase I: CLM74_00985, CLM74_09130; 3-dehydroquinate dehydratase II: aroQ (CLM74_19125).
4. 3-Dehydroshikimate <=> Shikimate. Shikimate + NADP+ <=> 3-Dehydroshikimate + NADPH + H+ (R02413, EC 1.1.1.25). Catalysed by shikimate dehydrogenase: CLM74_20310.
5. Shikimate <=> Shikimate 3-phosphate. ATP + Shikimate <=> ADP + Shikimate 3-phosphate (R02412, EC 2.7.1.71). Catalysed by shikimate kinase: aroK (CLM74_16110).
6. Shikimate 3-phosphate <=> 5-O-(1-Carboxyvinyl)-3-phosphoshikimate. Phosphoenolpyruvate + Shikimate 3-phosphate <=> Orthophosphate + 5-O-(1-Carboxyvinyl)-3-phosphoshikimate (R03460, EC 2.5.1.19). Catalysed by 3-phosphoshikimate 1-carboxyvinyltransferase: aroA (CLM74_13510).
7. 5-O-(1-Carboxyvinyl)-3-phosphoshikimate <=> Chorismate. 5-O-(1-Carboxyvinyl)-3-phosphoshikimate <=> Chorismate + Orthophosphate (R01714, EC 4.2.3.5). Catalysed by chorismate synthase: CLM74_15140.

[Reaction sequence 6]
1. Chorismate <=> Anthranilate. Chorismate + Ammonia <=> Anthranilate + Pyruvate + H2O (R00985, EC 4.1.3.27). Catalysed by anthranilate synthase component I: CLM74_19515; anthranilate synthase component II: CLM74_19505. Alternatively: Chorismate + L-Glutamine <=> Anthranilate + Pyruvate + L-Glutamate (R00986, EC 4.1.3.27). Catalysed by anthranilate synthase component I: CLM74_19515; anthranilate synthase component II: CLM74_19505.
2. Anthranilate <=> N-(5-Phospho-D-ribosyl)anthranilate. N-(5-Phospho-D-ribosyl)anthranilate + Diphosphate <=> Anthranilate + 5-Phospho-alpha-D-ribose 1-diphosphate (R01073, EC 2.4.2.18). Catalysed by anthranilate phosphoribosyltransferase: trpD (CLM74_19500).
3. N-(5-Phospho-D-ribosyl)anthranilate <=> 1-(2-Carboxyphenylamino)-1-deoxy-D-ribulose 5-phosphate (R03509, EC 5.3.1.24). Catalysed by phosphoribosylanthranilate isomerase: CLM74_15110.
4. 1-(2-Carboxyphenylamino)-1-deoxy-D-ribulose 5-phosphate <=> Indoleglycerol phosphate. 1-(2-Carboxyphenylamino)-1-deoxy-D-ribulose 5-phosphate <=> Indoleglycerol phosphate + CO2 + H2O (R03508, EC 4.1.1.48). Catalysed by indole-3-glycerol phosphate synthase: CLM74_19495.
5. Indoleglycerol phosphate <=> L-Tryptophan. L-Serine + Indoleglycerol phosphate <=> L-Tryptophan + D-Glyceraldehyde 3-phosphate + H2O (R02722, EC 4.2.1.20). Catalysed by tryptophan synthase alpha chain: CLM74_15060; tryptophan synthase beta chain: trpB (CLM74_15070).

[Reaction sequence 7]
1. Acetyl-CoA + Oxaloacetate <=> Citrate. Citrate + CoA <=> Acetyl-CoA + H2O + Oxaloacetate (R00351, EC 2.3.3.1, 2.3.3.5). Catalysed by citrate synthase: gltA (CLM74_17195); 2-methylcitrate synthase: CLM74_16070.
2. Citrate <=> cis-Aconitate. Citrate <=> cis-Aconitate + H2O (R01325, EC 4.2.1.3). Catalysed by aconitate hydratase: acnA (CLM74_10280); aconitate hydratase 2 / 2-methylisocitrate dehydratase: acnB (CLM74_10300).
3. cis-Aconitate <=> Isocitrate. Isocitrate <=> cis-Aconitate + H2O (R01900, EC 4.2.1.3). Catalysed by aconitate hydratase: acnA; aconitate hydratase 2 / 2-methylisocitrate dehydratase: acnB.
4. Isocitrate <=> Glyoxylate. Isocitrate <=> Succinate + Glyoxylate (R00479, EC 4.1.3.1). Catalysed by isocitrate/methylisocitrate lyase: CLM74_01020.
5. Acetyl-CoA + Glyoxylate <=> (S)-Malate. (S)-Malate + CoA <=> Acetyl-CoA + H2O + Glyoxylate (R00472, EC 2.3.3.9). Catalysed by malate synthase: CLM74_01015.
6. (S)-Malate <=> Oxaloacetate. (S)-Malate + NAD+ <=> Oxaloacetate + NADH + H+ (R00342, EC 1.1.1.37). Catalysed by malate dehydrogenase: CLM74_04235.

[Reaction sequence 8]
1. L-Aspartate <=> 4-Phospho-L-aspartate. ATP + L-Aspartate <=> ADP + 4-Phospho-L-aspartate (R00480, EC 2.7.2.4). Catalysed by bifunctional aspartokinase / homoserine dehydrogenase 1: CLM74_09850; bifunctional diaminopimelate decarboxylase / aspartate kinase: lysA (CLM74_05410).
2. 4-Phospho-L-aspartate <=> L-Aspartate 4-semialdehyde. L-Aspartate 4-semialdehyde + Orthophosphate + NADP+ <=> 4-Phospho-L-aspartate + NADPH + H+ (R02291, EC 1.2.1.11). Catalysed by aspartate-semialdehyde dehydrogenase: CLM74_15130.
3. L-Aspartate 4-semialdehyde <=> L-Homoserine. L-Homoserine + NAD+ <=> L-Aspartate 4-semialdehyde + NADH + H+ (R01773, EC 1.1.1.3). Catalysed by homoserine dehydrogenase: CLM74_16175; bifunctional aspartokinase / homoserine dehydrogenase 1: CLM74_09850. Alternatively: L-Homoserine + NADP+ <=> L-Aspartate 4-semialdehyde + NADPH + H+ (R01775, EC 1.1.1.3). Catalysed by homoserine dehydrogenase: CLM74_16175; bifunctional aspartokinase / homoserine dehydrogenase 1: CLM74_09850.
4. L-Homoserine <=> O-Phospho-L-homoserine. ATP + L-Homoserine <=> ADP + O-Phospho-L-homoserine (R01771, EC 2.7.1.39). Catalysed by homoserine kinase: CLM74_09855.
5. O-Phospho-L-homoserine <=> L-Threonine. O-Phospho-L-homoserine + H2O <=> L-Threonine + Orthophosphate (R01466, EC 4.2.3.1). Catalysed by threonine synthase: CLM74_09860.

[Reaction sequence 9]
1. L-Valine <=> 3-Methyl-2-oxobutanoic acid. Reaction R01214 (CLM74_03835), as in step 5 of reaction sequence 1.
2. 3-Methyl-2-oxobutanoic acid <=> 2-Dehydropantoate. 5,10-Methylenetetrahydrofolate + 3-Methyl-2-oxobutanoic acid + H2O <=> Tetrahydrofolate + 2-Dehydropantoate (R01226, EC 2.1.2.11). Catalysed by 3-methyl-2-oxobutanoate hydroxymethyltransferase: panB (CLM74_08570).
3. 2-Dehydropantoate <=> (R)-Pantoate. (R)-Pantoate + NADP+ <=> 2-Dehydropantoate + NADPH + H+ (R02472, EC 1.1.1.169). Catalysed by 2-dehydropantoate 2-reductase: CLM74_20430.
4. New starting compound: L-Aspartate <=> beta-Alanine. L-Aspartate <=> beta-Alanine + CO2 (R00489, EC 4.1.1.11). Catalysed by aspartate 1-decarboxylase: CLM74_08585.
5. (R)-Pantoate + beta-Alanine <=> Pantothenate. ATP + (R)-Pantoate + beta-Alanine <=> AMP + Diphosphate + Pantothenate (R02473, EC 6.3.2.1). Catalysed by pantoate--beta-alanine ligase: CLM74_08575.

[Reaction sequence 10]
1. 3-Methyl-2-oxobutanoic acid + Acetyl-CoA <=> alpha-Isopropylmalate. alpha-Isopropylmalate + CoA <=> Acetyl-CoA + 3-Methyl-2-oxobutanoic acid + H2O (R01213, EC 2.3.3.13). Catalysed by 2-isopropylmalate synthase: CLM74_17540.
2. alpha-Isopropylmalate <=> (2R,3S)-3-Isopropylmalate. alpha-Isopropylmalate <=> 2-Isopropylmaleate + H2O (R03968, EC 4.2.1.33). Catalysed by 3-isopropylmalate/(R)-2-methylmalate dehydratase large subunit: leuC (CLM74_17550); 3-isopropylmalate/(R)-2-methylmalate dehydratase small subunit: leuD (CLM74_17555). Then: (2R,3S)-3-Isopropylmalate <=> 2-Isopropylmaleate + H2O (R04001, EC 4.2.1.33). Catalysed by 3-isopropylmalate/(R)-2-methylmalate dehydratase large subunit: leuC; 3-isopropylmalate/(R)-2-methylmalate dehydratase small subunit: leuD.
3. (2R,3S)-3-Isopropylmalate => 4-Methyl-2-oxopentanoate. (2R,3S)-3-Isopropylmalate + NAD+ <=> (2S)-2-Isopropyl-3-oxosuccinate + NADH + H+ (R04426, EC 1.1.1.85). Catalysed by 3-isopropylmalate dehydrogenase: leuB (CLM74_17560). Then: 4-Methyl-2-oxopentanoate + CO2 <=> (2S)-2-Isopropyl-3-oxosuccinate (R01652). Non-enzymatic.

[Reaction sequence 11]
1. D-Glucose 1-phosphate <=> dTDP-glucose. dTTP + D-Glucose 1-phosphate <=> Diphosphate + dTDP-glucose (R02328, EC 2.7.7.24). Catalysed by glucose-1-phosphate thymidylyltransferase: rfbA (CLM74_02795).
2. dTDP-glucose <=> dTDP-4-oxo-6-deoxy-D-glucose. dTDP-glucose <=> dTDP-4-oxo-6-deoxy-D-glucose + H2O (R06513, EC 4.2.1.46). Catalysed by dTDP-glucose 4,6-dehydratase: rfbB (CLM74_02790).
3. dTDP-4-oxo-6-deoxy-D-glucose <=> dTDP-4-dehydro-beta-L-rhamnose (R06514, EC 5.1.3.13). Catalysed by dTDP-4-dehydrorhamnose 3,5-epimerase: rfbC (CLM74_02800).
4. dTDP-4-dehydro-beta-L-rhamnose <=> dTDP-L-rhamnose. dTDP-L-rhamnose + NADP+ <=> dTDP-4-dehydro-beta-L-rhamnose + NADPH + H+ (R02777, EC 1.1.1.133). Catalysed by dTDP-4-dehydrorhamnose reductase: rfbD (CLM74_02805).

[Reaction sequence 12]
1. Chorismate <=> Prephenate (R01715, EC 5.4.99.5). Catalysed by chorismate mutase / prephenate dehydratase: CLM74_13515.
2. Prephenate <=> Phenylpyruvate. Prephenate <=> Phenylpyruvate + H2O + CO2 (R01373, EC 4.2.1.51). Catalysed by chorismate mutase / prephenate dehydratase: CLM74_13515.
3. Phenylpyruvate <=> L-Phenylalanine. L-Phenylalanine + 2-Oxoglutarate <=> Phenylpyruvate + L-Glutamate (R00694, EC 2.6.1.57, 2.6.1.9). Catalysed by histidinol-phosphate aminotransferase: CLM74_09895, CLM74_13735; aromatic-amino-acid transaminase: CLM74_00105.

[Reaction sequence 13 (genes listed for only part of it)]
1. D-Glyceraldehyde 3-phosphate + Pyruvate <=> 1-Deoxy-D-xylulose 5-phosphate. Pyruvate + D-Glyceraldehyde 3-phosphate <=> 1-Deoxy-D-xylulose 5-phosphate + CO2 (R05636, EC 2.2.1.7). Catalysed by 1-deoxy-D-xylulose-5-phosphate synthase: CLM74_14715.
2. 1-Deoxy-D-xylulose 5-phosphate <=> 2-C-Methyl-D-erythritol 4-phosphate. 2-C-Methyl-D-erythritol 4-phosphate + NADP+ <=> 1-Deoxy-D-xylulose 5-phosphate + NADPH + H+ (R05688, EC 1.1.1.267). Catalysed by 1-deoxy-D-xylulose-5-phosphate reductoisomerase: CLM74_07205.
3. 2-C-Methyl-D-erythritol 4-phosphate <=> 4-(Cytidine 5'-diphospho)-2-C-methyl-D-erythritol. 2-C-Methyl-D-erythritol 4-phosphate + CTP <=> 4-(Cytidine 5'-diphospho)-2-C-methyl-D-erythritol + Diphosphate (R05633, EC 2.7.7.60). Catalysed by 2-C-methyl-D-erythritol 4-phosphate cytidylyltransferase: CLM74_08275.
4. 4-(Cytidine 5'-diphospho)-2-C-methyl-D-erythritol <=> 2-Phospho-4-(cytidine 5'-diphospho)-2-C-methyl-D-erythritol. 4-(Cytidine 5'-diphospho)-2-C-methyl-D-erythritol + ATP <=> 2-Phospho-4-(cytidine 5'-diphospho)-2-C-methyl-D-erythritol + ADP (R05634, EC 2.7.1.148). Catalysed by 4-diphosphocytidyl-2-C-methyl-D-erythritol kinase: CLM74_03900.
5. 2-Phospho-4-(cytidine 5'-diphospho)-2-C-methyl-D-erythritol <=> 2-C-Methyl-D-erythritol 2,4-cyclodiphosphate. 2-Phospho-4-(cytidine 5'-diphospho)-2-C-methyl-D-erythritol <=> 2-C-Methyl-D-erythritol 2,4-cyclodiphosphate + CMP (R05637, EC 4.6.1.12). Catalysed by 2-C-methyl-D-erythritol 2,4-cyclodiphosphate synthase: ispF (CLM74_08280).
6. 2-C-Methyl-D-erythritol 2,4-cyclodiphosphate <=> 1-Hydroxy-2-methyl-2-butenyl 4-diphosphate. 2-C-Methyl-D-erythritol 2,4-cyclodiphosphate + 2 Reduced ferredoxin <=> 1-Hydroxy-2-methyl-2-butenyl 4-diphosphate + H2O + 2 Oxidized ferredoxin (R08689, EC 1.17.7.1). Catalysed by (E)-4-hydroxy-3-methylbut-2-enyl-diphosphate synthase: CLM74_08610. Alternatively: 1-Hydroxy-2-methyl-2-butenyl 4-diphosphate + H2O + Oxidized flavodoxin <=> 2-C-Methyl-D-erythritol 2,4-cyclodiphosphate + Reduced flavodoxin (R10859, EC 1.17.7.3). Catalysed by (E)-4-hydroxy-3-methylbut-2-enyl-diphosphate synthase: CLM74_08610.
7. 1-Hydroxy-2-methyl-2-butenyl 4-diphosphate <=> Isopentenyl diphosphate. 1-Hydroxy-2-methyl-2-butenyl 4-diphosphate + 2 Reduced ferredoxin + 2 H+ <=> Isopentenyl diphosphate + 2 Oxidized ferredoxin + H2O (R05884, EC 1.17.7.4). Catalysed by 4-hydroxy-3-methylbut-2-en-1-yl diphosphate reductase: CLM74_06010.
8. Isopentenyl diphosphate <=> Dimethylallyl diphosphate. Reaction R01123. No gene is listed for this step.

[Reaction sequence 14 (genes listed for only part of it)]
1. L-Aspartate <=> 4-Phospho-L-aspartate. Reaction R00480 (CLM74_09850, lysA), as in step 1 of reaction sequence 8.
2. 4-Phospho-L-aspartate <=> L-Aspartate 4-semialdehyde. Reaction R02291 (CLM74_15130), as in step 2 of reaction sequence 8.
3. L-Aspartate 4-semialdehyde <=> (2S,4S)-4-Hydroxy-2,3,4,5-tetrahydrodipicolinate. L-Aspartate 4-semialdehyde + Pyruvate <=> (2S,4S)-4-Hydroxy-2,3,4,5-tetrahydrodipicolinate + H2O (R10147, EC 4.3.3.7). Catalysed by 4-hydroxy-tetrahydrodipicolinate synthase: CLM74_08535.
4. (2S,4S)-4-Hydroxy-2,3,4,5-tetrahydrodipicolinate <=> 2,3,4,5-Tetrahydrodipicolinate. 2,3,4,5-Tetrahydrodipicolinate + NAD+ + H2O <=> (2S,4S)-4-Hydroxy-2,3,4,5-tetrahydrodipicolinate + NADH + H+ (R04198, EC 1.17.1.8). Catalysed by 4-hydroxy-tetrahydrodipicolinate reductase: CLM74_10150. Alternatively: 2,3,4,5-Tetrahydrodipicolinate + NADP+ + H2O <=> (2S,4S)-4-Hydroxy-2,3,4,5-tetrahydrodipicolinate + NADPH + H+ (R04199, EC 1.17.1.8). Catalysed by 4-hydroxy-tetrahydrodipicolinate reductase: CLM74_10150.
5. 2,3,4,5-Tetrahydrodipicolinate <=> LL-2,6-Diaminoheptanedioate. Reaction R07613. No gene is listed for this step.
6. LL-2,6-Diaminoheptanedioate <=> meso-2,6-Diaminoheptanedioate (R02735, EC 5.1.1.7). Catalysed by diaminopimelate epimerase: CLM74_18265.
7. meso-2,6-Diaminoheptanedioate <=> L-Lysine. meso-2,6-Diaminoheptanedioate <=> L-Lysine + CO2 (R00451, EC 4.1.1.20). Catalysed by bifunctional diaminopimelate decarboxylase / aspartate kinase: lysA.

[Reaction sequence 15 (genes listed for only part of it)]
1. Chorismate <=> 4-Hydroxybenzoate. Reaction R01302. No gene is listed for this step.
2. 4-Hydroxybenzoate + all-trans-Polyprenyl diphosphate <=> 4-Hydroxy-3-polyprenylbenzoate. all-trans-Polyprenyl diphosphate + 4-Hydroxybenzoate <=> 4-Hydroxy-3-polyprenylbenzoate + Diphosphate (R05000, EC 2.5.1.39). Catalysed by 4-hydroxybenzoate polyprenyltransferase: ubiA (CLM74_20040).
3. 4-Hydroxy-3-polyprenylbenzoate <=> 2-Polyprenylphenol. Reaction R04985. No gene is listed for this step.
4. 2-Polyprenylphenol <=> 2-Polyprenyl-6-hydroxyphenol. Reaction R08768. No gene is listed for this step.
5. 2-Polyprenyl-6-hydroxyphenol <=> 2-Polyprenyl-6-methoxyphenol. 2-Polyprenyl-6-hydroxyphenol + S-Adenosyl-L-methionine <=> 2-Polyprenyl-6-methoxyphenol + S-Adenosyl-L-homocysteine (R08769, EC 2.1.1.222). Catalysed by 2-polyprenyl-6-hydroxyphenyl methylase / 3-demethylubiquinone-9 3-methyltransferase: CLM74_14525.
6. 2-Polyprenyl-6-methoxyphenol <=> 2-Methoxy-6-all-trans-polyprenyl-1,4-benzoquinol. 2-Polyprenyl-6-methoxyphenol + Oxygen <=> 2-Methoxy-6-all-trans-polyprenyl-1,4-benzoquinol + H2O (R12658, EC 1.14.13.-). Catalysed by 2-octaprenyl-6-methoxyphenol hydroxylase: CLM74_03675.

Name of this pathway: Biosynthesis of secondary metabolites - Stenotrophomonas sp. MYb57
KEGG pathway stem01110
Class: Pathway map
